# Vitamin B6 metabolism - Streptomyces sp. RLB1-33
KEGG pathway strl00750
Organism: Streptomyces sp. RLB1-33 (Prokaryotes > Bacteria > Actinomycetota > Streptomyces)
The steps and any description are KEGG's general ones. This genome's genes are matched to them by orthology.
Class: Metabolism > Metabolism of cofactors and vitamins

[Reactions]
- 2-Oxo-3-hydroxy-4-phosphobutanoate <=> O-Phospho-4-hydroxy-L-threonine. O-Phospho-4-hydroxy-L-threonine + 2-Oxoglutarate <=> 2-Oxo-3-hydroxy-4-phosphobutanoate + L-Glutamate (R05085, EC 2.6.1.52). Catalysed by phosphoserine aminotransferase: serC (HEP84_23955).
- Pyridoxine phosphate => Pyridoxal phosphate. Pyridoxine phosphate + Oxygen <=> Hydrogen peroxide + Pyridoxal phosphate (R00278, EC 1.4.3.5). Catalysed by pyridoxamine 5'-phosphate oxidase: HEP84_23640, pdxH (HEP84_23855).
- D-Ribose 5-phosphate + D-Glyceraldehyde 3-phosphate + L-Glutamine => Pyridoxal phosphate. D-Ribose 5-phosphate + D-Glyceraldehyde 3-phosphate + L-Glutamine <=> Pyridoxal phosphate + L-Glutamate + 3 H2O + Orthophosphate (R10089, EC 4.3.3.6). Catalysed by pyridoxal 5'-phosphate synthase pdxS subunit: pdxS (HEP84_12575); pyridoxal 5'-phosphate synthase pdxT subunit: pdxT (HEP84_12570).
- O-Phospho-4-hydroxy-L-threonine => 4-Hydroxy-L-threonine. O-Phospho-4-hydroxy-L-threonine + H2O <=> 4-Hydroxy-L-threonine + Orthophosphate (R05086, EC 4.2.3.1). Catalysed by threonine synthase: thrC (HEP84_24240), HEP84_32835, thrC (HEP84_34210).
- Pyridoxine <=> Pyridoxal. Pyridoxine + NADP+ <=> Pyridoxal + NADPH + H+ (R01708, EC 1.1.1.65). Catalysed by pyridoxine 4-dehydrogenase: HEP84_01715, HEP84_07000, HEP84_09985, HEP84_38565, HEP84_48150.
- Pyridoxine <=> Pyridoxal. Pyridoxine + Oxygen <=> Pyridoxal + Hydrogen peroxide (R01711, EC 1.4.3.5). Catalysed by pyridoxamine 5'-phosphate oxidase: HEP84_23640, pdxH.
- Pyridoxamine phosphate => Pyridoxal phosphate. Pyridoxamine phosphate + H2O + Oxygen <=> Pyridoxal phosphate + Ammonia + Hydrogen peroxide (R00277, EC 1.4.3.5). Catalysed by pyridoxamine 5'-phosphate oxidase: HEP84_23640, pdxH.
- Pyridoxamine <=> Pyridoxal. Pyridoxamine + H2O + Oxygen <=> Pyridoxal + Ammonia + Hydrogen peroxide (R01710, EC 1.4.3.5). Catalysed by pyridoxamine 5'-phosphate oxidase: HEP84_23640, pdxH.

[Modules complete in this genome]
- Pyridoxal phosphate biosynthesis, R5P + glyceraldehyde-3P + glutamine => pyridoxal-P (M00916)
